One subsystem of blankName (saracardoso/Metabolic_Models), a genome-scale metabolic model of Homo sapiens: 21 reactions and 24 genes.

1. MAR03480, EC 6.2.1.24
   AMP + phytanoyl-CoA + PPi ⇌ ATP + CoA + phytanic acid  (cytosol)
   Genes: SLC27A2
   Evidence: PMID 11356164, 11356164
   KEGG R03631; MetaNetX MNXR103785, MNXR108311

2. MAR03482, EC 6.2.1.24
   AMP + phytanoyl-CoA + PPi ⇌ ATP + CoA + phytanic acid  (peroxisome)
   Genes: SLC27A2
   Evidence: PMID 11356164, 11356164, 10198260
   KEGG R03631; MetaNetX MNXR108311

3. MAR03484, EC 1.14.11.18
   AKG + O2 + phytanoyl-CoA → 2-hydroxyphytanoyl-CoA + CO2 + succinate  (peroxisome)
   Genes: PHYH
   Evidence: PMID 8954107, 8954107, 16186124, 11555634
   KEGG R05722; MetaNetX MNXR109782

4. MAR03486, EC 4.1.-.-
   2-hydroxyphytanoyl-CoA → 2(S)-pristanal + formyl-CoA  (peroxisome)
   Genes: HACL1 or KRTAP11-1
   Evidence: PMID 10468558, 10468558, 9166898
   MetaNetX MNXR118525 Closed in the default model.

5. MAR03488, EC 1.14.11.18
   2(S)-pristanal + H2O + NAD+ → (2R,6S,10S)-pristanate + 2 H+ + NADH  (peroxisome)
   Genes: PHYH
   Evidence: PMID 9662422, 9662422, 11356164, 11356164
   MetaNetX MNXR95747

6. MAR03489, EC 6.2.1.3
   (2R,6S,10S)-pristanate + ATP + CoA ⇌ (2S)-pristanoyl-CoA + AMP + PPi  (peroxisome)
   Genes: ACSL4 or ACSBG1 or ACOT2 or ACSL3 or ACSBG2 or SLC27A2 or ACSL1 or ACSL6 or ACOT4 or ACSL5 or MEIKIN
   Evidence: PMID 11356164, 11356164

7. MAR03498, EC 1.3.3.6
   (2S)-pristanoyl-CoA + O2 → H2O2 + trans-2,3-dehydropristanoyl-CoA  (peroxisome)
   Genes: ACOX3 or ACOX1
   Evidence: PMID 11356164, 9271077, 11356164, 8387517, 8943006, 15599942
   MetaNetX MNXR124340

8. MAR03501, EC 4.2.1.17
   H2O + trans-2,3-dehydropristanoyl-CoA → 3-hydroxypristanoyl-CoA  (peroxisome)
   Genes: HADHA and EHHADH and ECI1 and ECI2
   Evidence: PMID 11060359, 16385454, 8902629, 9089413
   MetaNetX MNXR124341

9. MAR03503, EC 1.1.1.35, 1.1.1.211
   3-hydroxypristanoyl-CoA + NAD+ → 3-ketopristanoyl-CoA + H+ + NADH  (peroxisome)
   Genes: ACAA1 and EHHADH and HSD17B4
   Evidence: PMID 11060359, 16385454, 8902629, 9089413

10. MAR03505, EC 2.3.1.154
   3-ketopristanoyl-CoA + CoA → 4,8,12-trimethyltridecanoyl-CoA + propanoyl-CoA  (peroxisome)
   Genes: ACAA1 and MYO5B
   Evidence: PMID 10706581, 16685654
   KEGG R05330; MetaNetX MNXR109488

11. MAR03506, EC 1.3.3.6
   4,8,12-trimethyltridecanoyl-CoA + O2 → (4R,8R,12R)-trimethyl-(2E)-tridecenoyl-CoA + H2O2  (peroxisome)
   Genes: ACOX3 or ACOX1
   Evidence: PMID 11356164, 9271077, 11356164, 9271077, 9469587

12. MAR03508, EC 4.2.1.17
   (4R,8R,12R)-trimethyl-(2E)-tridecenoyl-CoA + H2O → 3(R)-hydroxy-(4R,8R,12R)-trimethyl-tridecanoyl-CoA  (peroxisome)
   Genes: HADHA and EHHADH and ECI1 and ECI2
   Evidence: PMID 11060359, 11060359

13. MAR03509, EC 1.1.1.35, 1.1.1.211
   3(R)-hydroxy-(4R,8R,12R)-trimethyl-tridecanoyl-CoA + NAD+ → 3-oxo-(4R,8R,12R)-trimethyl-tridecanoyl-CoA + H+ + NADH  (peroxisome)
   Genes: ACAA1 and EHHADH and HSD17B4
   Evidence: PMID 11060359, 11060359

14. MAR03510, EC 2.3.1.16
   3-oxo-(4R,8R,12R)-trimethyl-tridecanoyl-CoA + CoA → (2R,6R,10R)-trimethyl-hendecanoyl-CoA + acetyl-CoA  (peroxisome)
   Genes: ACAA1 and MYO5B
   Evidence: PMID 11060359, 11060359

15. MAR03511, EC 5.1.99.4
   (2R,6R,10R)-trimethyl-hendecanoyl-CoA → (2S,6R,10R)-trimethyl-hendecanoyl-CoA  (peroxisome)
   Genes: AMACR
   Evidence: PMID 11060359, 11060359

16. MAR03512, EC 1.3.3.6
   (2S,6R,10R)-trimethyl-hendecanoyl-CoA + O2 → (2S,6R,10R)-trimethyl-(2E)-hendecenoyl-CoA + H2O2  (peroxisome)
   Genes: ACOX3 or ACOX1
   Evidence: PMID 11356164, 9271077, 11356164, 9271077

17. MAR03513, EC 4.2.1.17
   (2S,6R,10R)-trimethyl-(2E)-hendecenoyl-CoA + H2O → 3(R)-hydroxy-(2S,6R,10)-trimethyl-hendecanoyl-CoA  (peroxisome)
   Genes: HADHA and EHHADH and ECI1 and ECI2
   Evidence: PMID 11060359, 11060359

18. MAR03514, EC 1.1.1.35, 1.1.1.211
   3(R)-hydroxy-(2S,6R,10)-trimethyl-hendecanoyl-CoA + NAD+ → 3-oxo-(2S,6R,10R)-trimethyl-hendecanoyl-CoA + H+ + NADH  (peroxisome)
   Genes: ACAA1 and EHHADH and HSD17B4
   Evidence: PMID 11060359, 11060359

19. MAR03515, EC 2.3.1.154
   3-oxo-(2S,6R,10R)-trimethyl-hendecanoyl-CoA + CoA → 4(R),8-dimethyl-nonanoyl-CoA + propanoyl-CoA  (peroxisome)
   Genes: ACAA1 and MYO5B
   Evidence: PMID 11060359, 11060359

20. MAR03491, EC 5.1.99.4
   (2R)-pristanoyl-CoA → (2S)-pristanoyl-CoA  (peroxisome)
   Genes: AMACR
   Evidence: PMID 11060344, 11060359, 7649182
   Rhea 40450, 40447; MetaNetX MNXR124916 Closed in the default model.

21. MAR03493, EC 6.2.1.-
   (2R)-pristanoyl-CoA + AMP + PPi → ATP + CoA + pristanic acid  (peroxisome)
   Genes: SLC27A2
   Evidence: PMID 11356164, 11356164, 10198260
   MetaNetX MNXR103786, MNXR123753 Closed in the default model.

Genes: SLC27A2, PHYH, HACL1, KRTAP11-1, ACSL4, ACSBG1, ACOT2, ACSL3, ACSBG2, ACSL1, ACSL6, ACOT4, ACSL5, MEIKIN, AMACR, ACOX3, ACOX1, HADHA, EHHADH, ECI1, ECI2, ACAA1, HSD17B4, MYO5B

Subsystem: Beta oxidation of phytanic acid (peroxisomal)